Propanoate metabolism in Mycobacterium intracellulare ATCC 13950
Subsystem of KBase model GCF_000277125.1, a genome-scale metabolic model of Mycobacterium intracellulare ATCC 13950. It holds 10 reactions and 10 genes.
The model file names no subsystems; reactions are grouped by the subsystem or pathway that their identifiers have in BiGG, VMH, KEGG or MetaCyc, so a group may be only a fragment of its pathway.

1. 2-Methyl-3-oxopropanoate:NAD+ oxidoreductase (CoA-propanoylating) (rxn00671_c0), EC 1.2.1.27
   NAD + CoA + 3-Oxo-2-methylpropanoate <=> NADH + CO2 + Propionyl-CoA  (cytosol)
   Genes: OCU_RS45800 and OCU_RS31595

2. propanoyl-CoA:oxaloacetate C-propanoyltransferase (thioester-hydrolysing, 1-carboxyethyl-forming) (rxn00679_c0), EC 2.3.3.5, 4.1.3.31
   H2O + Oxaloacetate + Propionyl-CoA => CoA + H+ + 2-Methylcitrate  (cytosol)
   Genes: OCU_RS26500

3. 2-Hydroxybutane-1,2,3-tricarboxylate hydro-lyase (rxn03060_c0), EC 4.2.1.79
   2-Methylcitrate <=> H2O + cis-2-Methylaconitate  (cytosol)
   Genes: prpD and OCU_RS49525

4. (2S,3R)-3-Hydroxybutane-1,2,3-tricarboxylate hydro-lyase (rxn03061_c0), EC 4.2.1.99
   Methylisocitrate <=> H2O + cis-2-Methylaconitate  (cytosol)
   Genes: acnA

5. propanoyl-CoA:phosphate propanoyltransferase (rxn00670_c0), EC 2.3.1.-, 2.3.1.222, 2.3.1.8
   Phosphate + Propionyl-CoA <=> CoA + Propionyl phosphate  (cytosol)
   Genes: pta

6. ATP:propanoate phosphotransferase (rxn00985_c0), EC 2.7.2.1, 2.7.2.15
   ATP + Propionate <=> ADP + Propionyl phosphate  (cytosol)
   Genes: OCU_RS47540

7. Propanoate:CoA ligase (ADP-forming) (rxn00669_c0), EC 6.2.1.13
   ATP + CoA + Propionate <=> ADP + Phosphate + Propionyl-CoA  (cytosol)
   Genes: acs

8. (2S,3R)-3-hydroxybutane-1,2,3-tricarboxylate pyruvate-lyase (succinate-forming) (rxn00289_c0), EC 4.1.3.30
   Methylisocitrate <=> Pyruvate + Succinate  (cytosol)
   Genes: prpB

9. ATP:propanoate adenylyltransferase (rxn00986_c0), EC 6.2.1.1, 6.2.1.17
   PPi + Propionyladenylate => ATP + Propionate  (cytosol)
   Genes: acs

10. Propionyladenylate:CoA propionyltransferase (rxn00675_c0), EC 6.2.1.1, 6.2.1.17
   CoA + Propionyladenylate => AMP + H+ + Propionyl-CoA  (cytosol)
   Genes: acs